One subsystem of Burkholderia pseudomallei K96243 (ModelSEED/ProjectNotebooks), a genome-scale metabolic model of Burkholderia pseudomallei K96243: 5 reactions and 4 genes.
The model file names no subsystems; reactions are grouped by the subsystem or pathway that their identifiers have in BiGG, VMH, KEGG or MetaCyc, so a group may be only a fragment of its pathway.

- Inositol 1-phosphate + H2O -> H+ + Phosphate + L-Inositol in the cytosol. myo-Inositol 1-phosphate phosphahydrolase (EC 3.1.3.25), encoded by peg_4527.
- Inositol 4-phosphate + H2O -> H+ + Phosphate + L-Inositol in the cytosol. myo-Inositol 4-phosphate phosphahydrolase (EC 3.1.3.25), encoded by peg_4527.
- 2-Inosose -> DKDI + H2O in the cytosol. 2,4,6/3,5-Pentahydroxycyclohexanone hydro-lyase (EC 4.2.1.44), encoded by peg_3762.
- DKDI + H2O -> H+ + 5-Deoxy glucuronic acid in the cytosol. rxn12147 (EC 3.7.1.-, 3.7.1.22), encoded by peg_3761.
- 5-Deoxy glucuronic acid <-> DKH in the cytosol. rxn12146 (EC 5.3.1.-), encoded by peg_3763.

Genes: peg_3763, peg_3761, peg_4527, peg_3762

Subsystem: Inositol phosphate metabolism